A KEGG organism pathway
Organism: Chthonomonas calidirosea (Prokaryotes > Bacteria > Armatimonadota > Chthonomonas)
Projected from a reference pathway through KEGG orthologs, so not all of it need apply to this organism.

## Reactions
* Phenol => 4-Hydroxybenzoate. 4-Hydroxybenzoate <=> Phenol + CO2 (R01238, EC 4.1.1.61). Catalysed by flavin prenyltransferase: CCALI_02785.
* epsilon-Caprolactone => 6-Hydroxyhexanoic acid. epsilon-Caprolactone + H2O <=> 6-Hydroxyhexanoic acid (R03751, EC 3.1.1.17). Catalysed by gluconolactonase: CCALI_00358.
* 1-Hydroxymethylnaphthalene => 1-Naphthaldehyde. 1-Hydroxymethylnaphthalene + NAD+ <=> 1-Naphthaldehyde + NADH + H+ (R06917, EC 1.1.1.1). Catalysed by alcohol dehydrogenase, propanol-preferring: CCALI_01155.
* (2-Naphthyl)methanol => 2-Naphthaldehyde. (2-Naphthyl)methanol + NAD+ <=> 2-Naphthaldehyde + NADH + H+ (R06927, EC 1.1.1.1). Catalysed by alcohol dehydrogenase, propanol-preferring: CCALI_01155.

This pathway is Degradation of aromatic compounds - Chthonomonas calidirosea.
KEGG pathway ccz01220
Class: Pathway map

Microorganisms are known to be capable of degrading diverse chemical substances including man-made chemicals in the environment that are mostly aromatic compounds. This diagram illustrates combination patterns of reaction modules for biodegradation of aromatic compounds, consisting of three main types of ring dihydroxylation modules, followed by meta- or ortho-cleavage modules, together with an optional preprocessing module for converting methyl group to carboxyl group on the aromatic ring.
